One subsystem of Lactobacillus rhamnosus strain Lrh14 (Tjmoutinho/Lactobacillus), a genome-scale metabolic model of Lacticaseibacillus rhamnosus: 4 reactions and 2 genes.
The model file names no subsystems; reactions are grouped by the subsystem or pathway that their identifiers have in BiGG, VMH, KEGG or MetaCyc, so a group may be only a fragment of its pathway.

- NADH + H+ + Dihydrobiopterin <=> NAD + Tetrahydrobiopterin in the cytosol. 5,6,7,8-tetrahydrobiopterin:NAD+ oxidoreductase (EC 1.5.1.34, 1.6.99.7), encoded by 47715_._167_._peg_._606.
- NADPH + H+ + Dihydrobiopterin <=> NADP + Tetrahydrobiopterin in the cytosol. 5,6,7,8-tetrahydrobiopterin:NADP+ oxidoreductase (EC 1.5.1.34), encoded by 47715_._167_._peg_._606.
- ATP + L-Glutamate + Dihydropteroate => ADP + Phosphate + H+ + Dihydrofolate in the cytosol. 7,8-dihydropteroate:L-glutamate ligase (ADP-forming) (EC 6.3.2.12, 6.3.2.17), encoded by 47715_._167_._peg_._2100 and 47715_._167_._peg_._2100.
- ATP + L-Glutamate + Tetrahydrofolate => ADP + Phosphate + H+ + THF-L-glutamate in the cytosol. Tetrahydrofolate:L-glutamate gamma-ligase (ADP-forming) (EC 6.3.2.17), encoded by 47715_._167_._peg_._2100 and 47715_._167_._peg_._2100.

Subsystem: Folate biosynthesis